# Cardiolipin Biosynthesis CL(14:0/i-19:0/i-21:0/23:0) (SMP0204191)

Organism: Homo sapiens
Category: Metabolic

## Description
Cardiolipin (CL) is an important component of the inner mitochondrial membrane where it constitutes about 20% of the total lipid composition. It is essential for the optimal function of numerous enzymes that are involved in mitochondrial energy metabolism (Wikipedia). Cardiolipin biosynthesis occurs mainly in the mitochondria, but there also exists an alternative synthesis route for CDP-diacylglycerol that takes place in the endoplasmic reticulum. This second route may supplement this pathway. All membrane-localized enzymes are coloured dark green in the image. First, dihydroxyacetone phosphate (or glycerone phosphate) from glycolysis is used by the cytosolic enzyme glycerol-3-phosphate dehydrogenase [NAD(+)] to synthesize sn-glycerol 3-phosphate. Second, the mitochondrial outer membrane enzyme glycerol-3-phosphate acyltransferase esterifies an acyl-group to the sn-1 position of sn-glycerol 3-phosphate to form 1-acyl-sn-glycerol 3-phosphate (lysophosphatidic acid or LPA). Third, the enzyme 1-acyl-sn-glycerol-3-phosphate acyltransferase converts LPA into phosphatidic acid (PA or 1,2-diacyl-sn-glycerol 3-phosphate) by esterifying an acyl-group to the sn-2 position of the glycerol backbone. PA is then transferred to the inner mitochondrial membrane to continue cardiolipin synthesis. Fourth, magnesium-dependent phosphatidate cytidylyltransferase catalyzes the conversion of PA into CDP-diacylglycerol. Fifth, CDP-diacylglycerol--glycerol-3-phosphate 3-phosphatidyltransferase synthesizes phosphatidylglycerophosphate (PGP). Sixth, phosphatidylglycerophosphatase and protein-tyrosine phosphatase dephosphorylates PGP to form phosphatidylglycerol (PG). Last, cardiolipin synthase catalyzes the synthesis of cardiolipin by transferring a phosphatidyl group from a second CDP-diacylglycerol to PG. It requires a divalent metal cation cofactor.

## References
PMID 16678169, PMID 21173190, PMID 22409430, PMID 16460752, PMID 24549054, PMID 7772607, PMID 14702039, PMID 17974005